1502943.3 (emmamglass/ProbioticsAndWomensHealth): Tryptophan metabolism
Organism: Veillonella seminalis
3 reactions and 4 genes.
The model file names no subsystems; reactions are grouped by the subsystem or pathway that their identifiers have in BiGG, VMH, KEGG or MetaCyc, so a group may be only a fragment of its pathway.
Gene identifiers with a prefix, such as vei:Veis_0353, appear to be sequence matches in KEGG and can belong to other species.

- Indole-3-acetamide + H2O -> Indoleacetate + NH3 in the cytosol. Indole Acetamide Hydrolase (EC 3.5.1.4), encoded by vei:Veis_0353 or lagg:B0E33_10030.
- o-Aminomuconate + H2O -> NH3 + 4-Oxalocrotonate in the cytosol. 2-Aminomuconate Aminohydrolase (EC 3.5.99.5), encoded by wma:WM2015_1462.
- 2 3-Hydroxyanthranilate + 4 O2 -> 2 O2- + Cinnavalininate + 2 H2O2 + 2 H+ in the cytosol. Hydorogen-peroxide:hydrogen-peroxide oxidoreductase (EC 1.11.1.21, 1.11.1.6), encoded by rsa:RSal33209_0845.

Genes: vei:Veis_0353, lagg:B0E33_10030, wma:WM2015_1462, rsa:RSal33209_0845